Fluorobenzoate degradation in Bacillus cereus VD115
Subsystem of AGORA2 Bacillus cereus VD115, a genome-scale metabolic model of Bacillus cereus VD115, version 2.01. It holds 3 reactions and 1 gene.

1. 3-fluorocyclohexadiene-cis,cis-1,2-diol-1-carboxylate:NAD+oxidoreductase (decarboxylating) (3FCHDCOR)
   3-Fluorocyclohexadiene-cis,cis-1,2-diol-1-carboxylate + NAD+ -> 3-Fluorocatechol + CO2 + NADH  (cytosol)
   Genes: WP_000991103.1

2. 4-fluorocyclohexadiene-cis,cis-1,2-diol-1-carboxylate:NAD+oxidoreductase (decarboxylating) (4FCHDCOR)
   4-Fluorocyclohexadiene-cis,cis-1,2-diol-1-carboxylate + NAD+ <-> 4-Fluorocatechol + CO2 + NADH  (cytosol)
   Genes: WP_000991103.1

3. 5-Fluorocyclohexadiene-cis,cis-1,2-diol-1-carboxylate:NAD+oxidoreductase (decarboxylating) (5FCHDCOR)
   5-Fluorocyclohexadiene-cis,cis-1,2-diol-1-carboxylate + NAD+ <-> 4-Fluorocatechol + CO2 + NADH  (cytosol)
   Genes: WP_000991103.1